One subsystem of Pseudomonas_E_qingdaonensis_S29_bc29_testmultiplegenomes (TheMEMOLab/SalmonMicrobialGenomeAtlas_SMGA), a genome-scale metabolic model of an organism or community that the file does not name: 12 reactions and 9 genes.

reaction | equation | compartment | EC | gene rule | PMID
1-deoxy-D-xylulose 5-phosphate synthase | Glyceraldehyde 3-phosphate + H+ + Pyruvate => CO2 + 1-deoxy-D-xylulose 5-phosphate | cytosol | 2.2.1.7 | Pseudomonas_E_qingdaonensis_S29_bc29__testmultiplegenomes.RAST.CDS.5596 | -
1-deoxy-D-xylulose reductoisomerase, reversible | 1-deoxy-D-xylulose 5-phosphate + H+ + NADPH <=> 2-C-methyl-D-erythritol 4-phosphate + NADP+ | cytosol | - | Pseudomonas_E_qingdaonensis_S29_bc29__testmultiplegenomes.RAST.CDS.3298 or Pseudomonas_E_qingdaonensis_S29_bc29__testmultiplegenomes.RAST.CDS.3297 | -
2-C-methyl-D-erythritol 4-phosphate cytidylyltransferase | 2-C-methyl-D-erythritol 4-phosphate + CTP + H+ => 4-(cytidine 5-diphospho)-2-C-methyl-D-erythritol + Diphosphate | cytosol | 2.7.7.60 | Pseudomonas_E_qingdaonensis_S29_bc29__testmultiplegenomes.RAST.CDS.3276 or Pseudomonas_E_qingdaonensis_S29_bc29__testmultiplegenomes.RAST.CDS.3275 | -
4-(cytidine 5-diphospho)-2-C-methyl-D-erythritol kinase | 4-(cytidine 5-diphospho)-2-C-methyl-D-erythritol + ATP => 2-phospho-4-(cytidine 5-diphospho)-2-C-methyl-D-erythritol + ADP + H+ | cytosol | 2.7.1.148 | Pseudomonas_E_qingdaonensis_S29_bc29__testmultiplegenomes.RAST.CDS.3830 or Pseudomonas_E_qingdaonensis_S29_bc29__testmultiplegenomes.RAST.CDS.3829 | -
2-C-methyl-D-erythritol 2,4-cyclodiphosphate synthase | 2-phospho-4-(cytidine 5-diphospho)-2-C-methyl-D-erythritol => 2-C-methyl-D-erythritol 2,4-cyclodiphosphate + CMP | cytosol | 4.6.1.12 | - | -
2C-methyl-D-erythritol 2,4 cyclodiphosphate dehydratase | 2-C-methyl-D-erythritol 2,4-cyclodiphosphate + NADH => 1-hydroxy-2-methyl-2-(E)-butenyl 4-diphosphate + H2O + NAD+ | cytosol | - | - | -
1-hydroxy-2-methyl-2-(E)-butenyl 4-diphosphate reductase (dmpp) | 1-hydroxy-2-methyl-2-(E)-butenyl 4-diphosphate + H+ + NADH => Dimethylallyl diphosphate + H2O + NAD+ | cytosol | 1.17.1.2 | Pseudomonas_E_qingdaonensis_S29_bc29__testmultiplegenomes.RAST.CDS.5860 | -
isopentenyl-diphosphateNAD(P)+ oxidoreductase | 1-hydroxy-2-methyl-2-(E)-butenyl 4-diphosphate + H+ + NADPH => H2O + Isopentenyl diphosphate + NADP+ | cytosol | - | Pseudomonas_E_qingdaonensis_S29_bc29__testmultiplegenomes.RAST.CDS.5860 | -
all-trans-Heptaprenyltransferase | all-trans-Heptaprenyl diphosphate + Isopentenyl diphosphate => all-trans-Octaprenyl diphosphate + Diphosphate | cytosol | - | - | -
di-trans,poly-cis-Decaprenyl-diphosphate:isopentenyl-diphosphate | 7 Isopentenyl diphosphate + trans,trans,cis-Geranylgeranyl diphosphate => 7 Diphosphate + Undecaprenyl diphosphate | cytosol | - | - | -
prenyl transferase | Farnesyl diphosphate + 4 Isopentenyl diphosphate => all-trans-Heptaprenyl diphosphate + 4 Diphosphate | cytosol | - | - | -
solanesyl-diphosphate:4-hydroxybenzoate nonaprenyltransferase | 4-hydroxybenzoate + all-trans-Nonaprenyl diphosphate; solanesyl diphosphate <=> Nonaprenyl-4-hydroxybenzoate + Diphosphate | cytosol | - | Pseudomonas_E_qingdaonensis_S29_bc29__testmultiplegenomes.RAST.CDS.4968 | -

Subsystem: Terpenoid backbone biosynthesis